One subsystem of bin86.mdl (vicru93/Community-scale-metabolic-modelling-in-AD), a genome-scale metabolic model of an organism or community that the file does not name: 3 reactions and 5 genes.
The model file names no subsystems; reactions are grouped by the subsystem or pathway that their identifiers have in BiGG, VMH, KEGG or MetaCyc, so a group may be only a fragment of its pathway.

- Sedoheptulose 1,7-bisphosphate <-> Glycerone-phosphate + D-Erythrose4-phosphate in the cytosol. Sedoheptulose 1,7-bisphosphate D-glyceraldehyde-3-phosphate-lyase (EC 4.1.2.-, 4.1.2.13), encoded by bin86.fa_assembly.RAST.CDS.1568_mRNA and bin86.fa_assembly.RAST.CDS.1568. Rhea 30170; KEGG R01829; MetaNetX MNXR99461.
- D-fructose-6-phosphate + Glyceraldehyde3-phosphate <-> D-Xylulose5-phosphate + D-Erythrose4-phosphate in the cytosol. D-Fructose 6-phosphate:D-glyceraldehyde-3-phosphate glycolaldehyde transferase (EC 2.2.1.1), encoded by bin86.fa_assembly.RAST.CDS.1532_mRNA and bin86.fa_assembly.RAST.CDS.1532. Rhea 27629; KEGG R01067; MetaNetX MNXR138866.
- H2O + Sedoheptulose 1,7-bisphosphate -> Phosphate + Sedoheptulose7-phosphate in the cytosol. Sedoheptulose 1,7-bisphosphate 1-phosphohydrolase (EC 3.1.3.11, 3.1.3.37), encoded by bin86.fa_assembly.RAST.CDS.1972. Rhea 17462, 17464; KEGG R01845; MetaNetX MNXR104279.

Subsystem: Carbon fixation in photosynthetic organisms